Cardiolipin Biosynthesis CL(12:0/17:0/i-20:0/22:0) (PW192752)

Organism: Homo sapiens
Category: Metabolic

Summary
Cardiolipin (CL) is an important component of the inner mitochondrial membrane where it constitutes about 20% of the total lipid composition. It is essential for the optimal function of numerous enzymes that are involved in mitochondrial energy metabolism (Wikipedia). Cardiolipin biosynthesis occurs mainly in the mitochondria, but there also exists an alternative synthesis route for CDP-diacylglycerol that takes place in the endoplasmic reticulum. This second route may supplement this pathway. All membrane-localized enzymes are coloured dark green in the image. First, dihydroxyacetone phosphate (or glycerone phosphate) from glycolysis is used by the cytosolic enzyme glycerol-3-phosphate dehydrogenase [NAD(+)] to synthesize sn-glycerol 3-phosphate. Second, the mitochondrial outer membrane enzyme glycerol-3-phosphate acyltransferase esterifies an acyl-group to the sn-1 position of sn-glycerol 3-phosphate to form 1-acyl-sn-glycerol 3-phosphate (lysophosphatidic acid or LPA). Third, the enzyme 1-acyl-sn-glycerol-3-phosphate acyltransferase converts LPA into phosphatidic acid (PA or 1,2-diacyl-sn-glycerol 3-phosphate) by esterifying an acyl-group to the sn-2 position of the glycerol backbone. PA is then transferred to the inner mitochondrial membrane to continue cardiolipin synthesis. Fourth, magnesium-dependent phosphatidate cytidylyltransferase catalyzes the conversion of PA into CDP-diacylglycerol. Fifth, CDP-diacylglycerol--glycerol-3-phosphate 3-phosphatidyltransferase synthesizes phosphatidylglycerophosphate (PGP). Sixth, phosphatidylglycerophosphatase and protein-tyrosine phosphatase dephosphorylates PGP to form phosphatidylglycerol (PG). Last, cardiolipin synthase catalyzes the synthesis of cardiolipin by transferring a phosphatidyl group from a second CDP-diacylglycerol to PG. It requires a divalent metal cation cofactor.

References
PMID 16678169, PMID 21173190, PMID 22409430, PMID 16460752